One subsystem of Lactobacillus crispatus strain UMNLC4 (Tjmoutinho/Lactobacillus), a genome-scale metabolic model of Lactobacillus crispatus: 8 reactions and 8 genes.
The model file names no subsystems; reactions are grouped by the subsystem or pathway that their identifiers have in BiGG, VMH, KEGG or MetaCyc, so a group may be only a fragment of its pathway.

1. (R)-Lactate:ferricytochrome-c 2-oxidoreductase, EC 1.1.2.4
   2 Cytochrome c3+ + D-Lactate <=> Pyruvate + 2 H+ + 2 Cytochrome c2+  (cytosol)
   Genes: 47770__SBML_DOTESBML_DOT__peg_._1745

2. Pyruvate:oxygen 2-oxidoreductase (phosphorylating), EC 1.2.3.3
   O2 + Phosphate + Pyruvate + H+ => CO2 + H2O2 + Acetylphosphate  (cytosol)
   Genes: 47770__SBML_DOTESBML_DOT__peg_._1998

3. ATP:pyruvate,water phosphotransferase, EC 2.7.9.2
   H2O + ATP + Pyruvate => Phosphate + AMP + Phosphoenolpyruvate + 3 H+  (cytosol)
   Genes: 47770__SBML_DOTESBML_DOT__peg_._832

4. phosphate:oxaloacetate carboxy-lyase (adding phosphate;phosphoenolpyruvate-forming), EC 4.1.1.31
   Phosphate + Oxaloacetate + H+ <=> H2O + CO2 + Phosphoenolpyruvate  (cytosol)
   Genes: 47770__SBML_DOTESBML_DOT__peg_._930

5. (R)-Lactate:NAD+ oxidoreductase, EC 1.1.1.28
   NAD + D-Lactate <=> NADH + Pyruvate + H+  (cytosol)
   Genes: 47770__SBML_DOTESBML_DOT__peg_._1745 or 47770__SBML_DOTESBML_DOT__peg_._1745

6. (S)-Lactate:ferricytochrome-c 2-oxidoreductase, EC 1.1.2.3
   2 Cytochrome c3+ + L-Lactate <=> Pyruvate + 2 H+ + 2 Cytochrome c2+  (cytosol)
   Genes: 47770__SBML_DOTESBML_DOT__peg_._167 or 47770__SBML_DOTESBML_DOT__peg_._1807 or 47770__SBML_DOTESBML_DOT__peg_._573

7. oxaloacetate carboxy-lyase (pyruvate-forming), EC 1.1.1.38, 1.1.1.40, 4.1.1.112
   Oxaloacetate + H+ => CO2 + Pyruvate  (cytosol)
   Genes: 47770__SBML_DOTESBML_DOT__peg_._455

8. Pyruvaldehyde:NAD+ oxidoreductase, EC 1.2.1.22, 1.2.1.23, 1.2.1.3
   H2O + NAD + 2-Oxopropanal => NADH + Pyruvate + 2 H+  (cytosol)

Genes: 47770__SBML_DOTESBML_DOT__peg_._1998, 47770__SBML_DOTESBML_DOT__peg_._1745, 47770__SBML_DOTESBML_DOT__peg_._832, 47770__SBML_DOTESBML_DOT__peg_._930, 47770__SBML_DOTESBML_DOT__peg_._455, 47770__SBML_DOTESBML_DOT__peg_._167, 47770__SBML_DOTESBML_DOT__peg_._1807, 47770__SBML_DOTESBML_DOT__peg_._573

Subsystem: Pyruvate metabolism